Methylglyoxal Metabolism in an organism or community that the file does not name
Subsystem of SRR9222247.asm1 (Gibbons-Lab/2021_microbiome_course_data), a genome-scale metabolic model of an organism or community that the file does not name. It holds 5 reactions and 10 genes.
The model file names no subsystems; reactions are grouped by the subsystem or pathway that their identifiers have in BiGG, VMH, KEGG or MetaCyc, so a group may be only a fragment of its pathway.

1. Aminoacetone:oxygen oxidoreductase(deaminating)(flavin-containing) (AACTOOR), EC 1.4.3.21, 1.4.3.4, 1.4.3.6
   Aminoacetone + H2O + O2 => Hydrogen peroxide + Methylglyoxal + Ammonium  (cytosol)

2. Aldose reductase (methylglyoxal) (ALR2), EC 1.1.1.-
   H+ + Methylglyoxal + Nicotinamide adenine dinucleotide phosphate - reduced => Acetol cytosol + Nicotinamide adenine dinucleotide phosphate  (cytosol)
   Genes: k79_44_17 or k79_44_20 or k79_56_102 or k79_71_69 or k79_75_176 or k79_78_17 or k79_88_3

3. D-Lactaldehyde:NAD+ 1-oxidoreductase (LALDO2x), EC 1.1.1.78, 1.1.1.79
   H+ + Methylglyoxal + Nicotinamide adenine dinucleotide - reduced => D-Lactaldehyde + Nicotinamide adenine dinucleotide  (cytosol)
   Genes: k79_3_40 or k79_56_102

4. Lacaldehyde reductase (R-propane-1,2-diol forming) (LCARR), EC 1.1.1.77
   H+ + D-Lactaldehyde + Nicotinamide adenine dinucleotide - reduced <=> (R)-Propane-1,2-diol + Nicotinamide adenine dinucleotide  (cytosol)
   Genes: k79_46_67 or k79_56_102

5. Methylglyoxal synthase (MGSA), EC 4.2.3.3
   Dihydroxyacetone phosphate => Methylglyoxal + Phosphate  (cytosol)
   Genes: k79_42_104 (can also be spontaneous)